One subsystem of AGORA2 Salmonella enterica subsp enterica serovar Agona str 31 H 09, a genome-scale metabolic model of Salmonella enterica subsp enterica serovar Agona str 31 H 09, version 2.01: 13 reactions and 12 genes.

- ATP + pantetheine ⇌ ADP + H+ + Pantetheine 4-phosphate in the cytosol. ATP:Pantothenate 4-Phosphotransferase (EC 2.7.1.33), encoded by 1265682.3.3723_7.peg.
- ATP + H+ + Pantetheine 4-phosphate → Dephospho-CoA + Diphosphate in the cytosol. Phosphopantetheine Adenylyltransferase (Ec 2.7.7.3), encoded by 1265682.3.1572_15.peg.
- ATP + Dephospho-CoA → ADP + CoA + H+ in the cytosol. Dephospho Coenzyme A Kinase (EC 2.7.1.24), encoded by 1265682.3.1128_12.peg.
- 2-Dehydropantoate ⇌ 3-methyl-2-oxobutanoate + formaldehyde in the cytosol. 2 dehydropantoate formaldehyde lyase 3 methyl 2 oxobutanoate forming, encoded by SA31_RS27735.
- 3-methyl-2-oxobutanoate + H2O + 5,10-Methylenetetrahydrofolate → 2-Dehydropantoate + 5,6,7,8-Tetrahydrofolate in the cytosol. 3-methyl-2-oxobutanoate hydroxymethyltransferase (EC 2.1.2.11), encoded by 1265682.3.4301.peg.
- 2-Dehydropantoate + H+ + NADPH → NADP+ + (R)-Pantoate in the cytosol. 2-dehydropantoate 2-reductase (EC 1.1.1.169), encoded by 1265682.3.2027.peg or 1265682.3.919.peg.
- beta-alanine + ATP + (R)-Pantoate → AMP + H+ + (R)-Pantothenate + Diphosphate in the cytosol. pantothenate synthase (EC 6.3.2.1), encoded by 1265682.3.4302.peg.
- ATP + (R)-Pantothenate → D-4-Phosphopantothenate + ADP + H+ in the cytosol. Pantothenate Kinase (EC 2.7.1.33), encoded by 1265682.3.3723_7.peg.
- D-4-Phosphopantothenate + ATP + L-cysteine → N-((R)-4-Phosphopantothenoyl)-L-cysteine + AMP + H+ + Diphosphate in the cytosol. Phosphopantothenate-Cysteine Ligase (EC 6.3.2.-, 6.3.2.5), encoded by SA31_RS13740.
- N-((R)-4-Phosphopantothenoyl)-L-cysteine + H+ → CO2 + Pantetheine 4-phosphate in the cytosol. Phosphopantothenoylcysteine Decarboxylase (EC 4.1.1.36), encoded by 1265682.3.1567.peg.
- D-4-Phosphopantothenate + CTP + L-cysteine → N-((R)-4-Phosphopantothenoyl)-L-cysteine + CMP + H+ + Diphosphate in the cytosol. (R)-4-Phosphopantothenate:L-Cysteine Ligase Ec:6.3.2.5, encoded by 1265682.3.1567.peg.
- apoprotein + CoA → acyl carrier protein + H+ + adenosine 3,5-bismonophosphate(4-) in the cytosol. acyl-carrier protein synthase (EC 2.7.8.7), encoded by SA31_RS15850.
- acyl carrier protein + H2O → apoprotein + H+ + Pantetheine 4-phosphate in the cytosol. [acyl-carrier-protein] phosphodiesterase (EC 3.1.4.14), encoded by SA31_RS10980.

Genes: SA31_RS27735, SA31_RS15850, SA31_RS10980, 1265682.3.1128_12.peg, 1265682.3.2027.peg, 1265682.3.919.peg, 1265682.3.4301.peg, 1265682.3.4302.peg, 1265682.3.3723_7.peg, 1265682.3.1567.peg, SA31_RS13740, 1265682.3.1572_15.peg

Subsystem: CoA synthesis